Biosynthesis of secondary metabolites - Solea solea (common sole) (part 1 of 3)
KEGG pathway ssoe01110
Organism: Solea solea (common sole) (Eukaryotes > Animals > Fishes > other Teleostei)
Genes are placed on KEGG's reference pathway by orthology. The organism may not use every step.
Class: Pathway map

## Heme biosynthesis, animals and fungi, glycine => heme (module M00868, complete in this genome)
1. Glycine <=> 5-Aminolevulinate. Succinyl-CoA + Glycine <=> 5-Aminolevulinate + CoA + CO2 (R00830, EC 2.3.1.37). Catalysed by 5-aminolevulinate synthase: alas1 (131461466), 131469150, alas2 (131469180).
2. 5-Aminolevulinate <=> Porphobilinogen. 2 5-Aminolevulinate <=> Porphobilinogen + 2 H2O (R00036, EC 4.2.1.24). Catalysed by porphobilinogen synthase: alad (131446535).
3. Porphobilinogen <=> Hydroxymethylbilane. 4 Porphobilinogen + H2O <=> Hydroxymethylbilane + 4 Ammonia (R00084, EC 2.5.1.61). Catalysed by hydroxymethylbilane synthase: 131462744.
4. Hydroxymethylbilane <=> Uroporphyrinogen III. Hydroxymethylbilane <=> Uroporphyrinogen III + H2O (R03165, EC 4.2.1.75). Catalysed by uroporphyrinogen-III synthase: uros (131448065).
5. Uroporphyrinogen III <=> Coproporphyrinogen III. Uroporphyrinogen III <=> Coproporphyrinogen III + 4 CO2 (R03197, EC 4.1.1.37). Catalysed by uroporphyrinogen decarboxylase: urod (131468439).
6. Coproporphyrinogen III <=> Protoporphyrinogen IX. Coproporphyrinogen III + Oxygen <=> Protoporphyrinogen IX + 2 CO2 + 2 H2O (R03220, EC 1.3.3.3). Catalysed by coproporphyrinogen III oxidase: cpox (131465292).
7. Protoporphyrinogen IX <=> Protoporphyrin. Protoporphyrinogen IX + 3 Oxygen <=> Protoporphyrin + 3 Hydrogen peroxide (R03222, EC 1.3.3.4). Catalysed by protoporphyrinogen/coproporphyrinogen III oxidase: ppox (131471587).
8. Protoporphyrin <=> Heme. Protoporphyrin + Fe2+ <=> Heme + 2 H+ (R00310, EC 4.98.1.1). Catalysed by protoporphyrin/coproporphyrin ferrochelatase: fech (131446493).

## C5 isoprenoid biosynthesis, mevalonate pathway (module M00095, complete in this genome)
1. Acetyl-CoA <=> Acetoacetyl-CoA. 2 Acetyl-CoA <=> CoA + Acetoacetyl-CoA (R00238, EC 2.3.1.16, 2.3.1.9). Catalysed by acetyl-CoA C-acetyltransferase: acat2 (131443144), acat1 (131457905); acetyl-CoA acyltransferase 2: acaa2 (131463975); acetyl-CoA acyltransferase: hadhb (131443169); acetyl-CoA acyltransferase 1: acaa1 (131467084).
2. Acetoacetyl-CoA + Acetyl-CoA <=> (S)-3-Hydroxy-3-methylglutaryl-CoA. (S)-3-Hydroxy-3-methylglutaryl-CoA + CoA <=> Acetyl-CoA + H2O + Acetoacetyl-CoA (R01978, EC 2.3.3.10). Catalysed by hydroxymethylglutaryl-CoA synthase: hmgcs1 (131446604).
3. (S)-3-Hydroxy-3-methylglutaryl-CoA <=> (R)-Mevalonate. (R)-Mevalonate + CoA + 2 NADP+ <=> (S)-3-Hydroxy-3-methylglutaryl-CoA + 2 NADPH + 2 H+ (R02082, EC 1.1.1.34). Catalysed by hydroxymethylglutaryl-CoA reductase (NADPH): 131445892, hmgcra (131464410).
4. (R)-Mevalonate <=> (R)-5-Phosphomevalonate. ATP + (R)-Mevalonate <=> ADP + (R)-5-Phosphomevalonate (R02245, EC 2.7.1.36). Catalysed by mevalonate kinase: mvk (131463429).
5. (R)-5-Phosphomevalonate <=> (R)-5-Diphosphomevalonate. ATP + (R)-5-Phosphomevalonate <=> ADP + (R)-5-Diphosphomevalonate (R03245, EC 2.7.4.2). Catalysed by phosphomevalonate kinase: pmvk (131471010).
6. (R)-5-Diphosphomevalonate <=> Isopentenyl diphosphate. ATP + (R)-5-Diphosphomevalonate <=> ADP + Orthophosphate + Isopentenyl diphosphate + CO2 (R01121, EC 4.1.1.33). Catalysed by diphosphomevalonate decarboxylase: mvda (131460114).
7. Isopentenyl diphosphate <=> Dimethylallyl diphosphate (R01123, EC 5.3.3.2). Catalysed by isopentenyl-diphosphate Delta-isomerase: idi1 (131471519).

## C10-C20 isoprenoid biosynthesis, non-plant eukaryotes (module M00367, complete in this genome)
1. Dimethylallyl diphosphate + Isopentenyl diphosphate <=> Geranyl diphosphate. Dimethylallyl diphosphate + Isopentenyl diphosphate <=> Diphosphate + Geranyl diphosphate (R01658, EC 2.5.1.1). Catalysed by farnesyl diphosphate synthase: fdps (131471101); geranylgeranyl diphosphate synthase, type III: ggps1 (131474494).
2. Geranyl diphosphate + Isopentenyl diphosphate <=> trans,trans-Farnesyl diphosphate. Geranyl diphosphate + Isopentenyl diphosphate <=> Diphosphate + trans,trans-Farnesyl diphosphate (R02003, EC 2.5.1.10). Catalysed by farnesyl diphosphate synthase: fdps; geranylgeranyl diphosphate synthase, type III: ggps1.
3. trans,trans-Farnesyl diphosphate + Isopentenyl diphosphate <=> Geranylgeranyl diphosphate. trans,trans-Farnesyl diphosphate + Isopentenyl diphosphate <=> Diphosphate + Geranylgeranyl diphosphate (R02061, EC 2.5.1.29). Catalysed by geranylgeranyl diphosphate synthase, type III: ggps1.

## Ergocalciferol biosynthesis, FPP => ergosterol/ergocalciferol (module M00102, partly present)
1. trans,trans-Farnesyl diphosphate <=> Presqualene diphosphate. 2 trans,trans-Farnesyl diphosphate <=> Diphosphate + Presqualene diphosphate (R00702, EC 2.5.1.21). Catalysed by farnesyl-diphosphate farnesyltransferase: 131443376, 131443962.
2. Presqualene diphosphate <=> Squalene. Presqualene diphosphate + NADPH + H+ <=> Diphosphate + Squalene + NADP+ (R02872, EC 2.5.1.21). Catalysed by farnesyl-diphosphate farnesyltransferase: 131443376, 131443962.
3. Squalene <=> (S)-2,3-Epoxysqualene. Squalene + Oxygen + [Reduced NADPH---hemoprotein reductase] <=> (S)-2,3-Epoxysqualene + [Oxidized NADPH---hemoprotein reductase] + H2O (R02874, EC 1.14.14.17). Catalysed by squalene monooxygenase: sqlea (131471499).
4. (S)-2,3-Epoxysqualene <=> Lanosterol (R03199, EC 5.4.99.7). Catalysed by lanosterol synthase: lss (131474804).
5. Lanosterol <=> 4,4-Dimethyl-5alpha-cholesta-8,14,24-trien-3beta-ol. Lanosterol + 3 [Reduced NADPH---hemoprotein reductase] + 3 Oxygen <=> 4,4-Dimethyl-5alpha-cholesta-8,14,24-trien-3beta-ol + Formate + 3 [Oxidized NADPH---hemoprotein reductase] + 4 H2O (R05640, EC 1.14.14.154). Catalysed by sterol 14alpha-demethylase: cyp51a1 (131446973).
6. 4,4-Dimethyl-5alpha-cholesta-8,14,24-trien-3beta-ol <=> 14-Demethyllanosterol. 14-Demethyllanosterol + NADP+ <=> 4,4-Dimethyl-5alpha-cholesta-8,14,24-trien-3beta-ol + NADPH + H+ (R05639, EC 1.3.1.70). Catalysed by Delta14-sterol reductase: tm7sf2 (131458345); Delta14-sterol reductase (lamin-B receptor): lbr (131443940).
7. 14-Demethyllanosterol <=> 4alpha-Methylzymosterol-4-carboxylate. 14-Demethyllanosterol + 6 Ferrocytochrome b5 + 3 Oxygen + 6 H+ <=> 4alpha-Methylzymosterol-4-carboxylate + 6 Ferricytochrome b5 + 4 H2O (R07509, EC 1.14.18.9). Catalysed by methylsterol monooxygenase: msmo1 (131466440).
8. 4alpha-Methylzymosterol-4-carboxylate <=> 3-Keto-4-methylzymosterol. 4alpha-Methylzymosterol-4-carboxylate + NADP+ <=> 3-Keto-4-methylzymosterol + NADPH + H+ + CO2 (R07494, EC 1.1.1.170). Catalysed by sterol-4alpha-carboxylate 3-dehydrogenase (decarboxylating): nsdhl (131472636).
9. 3-Keto-4-methylzymosterol <=> 4alpha-Methylzymosterol. 3-Keto-4-methylzymosterol + NADPH + H+ <=> 4alpha-Methylzymosterol + NADP+ (R07495, EC 1.1.1.270). Catalysed by 17beta-estradiol 17-dehydrogenase / 3beta-hydroxysteroid 3-dehydrogenase: hsd17b7 (131465817), 131472451.
10. 4alpha-Methylzymosterol <=> 4alpha-Carboxy-5alpha-cholesta-8,24-dien-3beta-ol. 4alpha-Methylzymosterol + 6 Ferrocytochrome b5 + 3 Oxygen + 6 H+ <=> 4alpha-Carboxy-5alpha-cholesta-8,24-dien-3beta-ol + 6 Ferricytochrome b5 + 4 H2O (R12403, EC 1.14.18.9). Catalysed by methylsterol monooxygenase: msmo1.
11. 4alpha-Carboxy-5alpha-cholesta-8,24-dien-3beta-ol <=> Zymosterone. 4alpha-Carboxy-5alpha-cholesta-8,24-dien-3beta-ol + NADP+ <=> Zymosterone + NADPH + H+ + CO2 (R12404, EC 1.1.1.170). Catalysed by sterol-4alpha-carboxylate 3-dehydrogenase (decarboxylating): nsdhl.
12. Zymosterone <=> Zymosterol. Zymosterone + NADPH + H+ <=> Zymosterol + NADP+ (R12405, EC 1.1.1.270). Catalysed by 17beta-estradiol 17-dehydrogenase / 3beta-hydroxysteroid 3-dehydrogenase: hsd17b7, 131472451.
13. Zymosterol <=> Fecosterol. Reaction R04427. No gene is listed for this step.
14. Fecosterol => Episterol. Reaction R07497. No gene is listed for this step.
15. Episterol <=> 5-Dehydroepisterol. Episterol + 2 Ferrocytochrome b5 + Oxygen + 2 H+ <=> 5-Dehydroepisterol + 2 Ferricytochrome b5 + 2 H2O (R07491, EC 1.14.19.20). Catalysed by Delta7-sterol 5-desaturase: 131458893, 131469757.
16. 5-Dehydroepisterol <=> Ergosta-5,7,22,24(28)-tetraen-3beta-ol. Reaction R07506. No gene is listed for this step.
17. Ergosta-5,7,22,24(28)-tetraen-3beta-ol <=> Ergosterol. Reaction R05641. No gene is listed for this step.
18. Ergosterol => Vitamin D2. Ergosterol + hn <=> Vitamin D2 (R03677). Non-enzymatic.

## Photorespiration (module M00532, partly present)
1. D-Ribulose 1,5-bisphosphate <=> 2-Phosphoglycolate + 3-Phospho-D-glycerate. Reaction R03140. No gene is listed for this step.
2. 2-Phosphoglycolate <=> Glycolate. 2-Phosphoglycolate + H2O <=> Glycolate + Orthophosphate (R01334, EC 3.1.3.18). Catalysed by phosphoglycolate phosphatase: pgp (131449020).
3. Glycolate + Oxygen <=> Glyoxylate + Hydrogen peroxide (R00475, EC 1.1.3.15). Catalysed by (S)-2-hydroxy-acid oxidase: hao2 (131451413), hao1 (131475023).
4. Hydrogen peroxide <=> Oxygen. 2 Hydrogen peroxide <=> Oxygen + 2 H2O (R00009, EC 1.11.1.6). Catalysed by catalase: cat (131470415).
5. From the product of step 3: Glyoxylate + L-Glutamate <=> 2-Oxoglutarate + Glycine. Glycine + 2-Oxoglutarate <=> Glyoxylate + L-Glutamate (R00372, EC 2.6.1.44). Catalysed by alanine-glyoxylate transaminase / (R)-3-amino-2-methylpropionate-pyruvate transaminase: agxt2 (131446808); alanine-glyoxylate transaminase / serine-glyoxylate transaminase / serine-pyruvate transaminase: agxtb (131462413), agxta (131465721).
- Alternative to step 5: Glyoxylate => Glycine. L-Alanine + Glyoxylate <=> Pyruvate + Glycine (R00369, EC 2.6.1.44). Catalysed by alanine-glyoxylate transaminase / (R)-3-amino-2-methylpropionate-pyruvate transaminase: agxt2; alanine-glyoxylate transaminase / serine-glyoxylate transaminase / serine-pyruvate transaminase: agxtb, agxta.
6. Glycine <=> L-Serine. 5,10-Methylenetetrahydrofolate + Glycine + H2O <=> Tetrahydrofolate + L-Serine (R00945, EC 2.1.2.1). Catalysed by glycine hydroxymethyltransferase: shmt2 (131461000), 131468210, shmt1 (131475950).
7. L-Serine + Glyoxylate <=> Hydroxypyruvate + Glycine (R00588, EC 2.6.1.45). Catalysed by alanine-glyoxylate transaminase / serine-glyoxylate transaminase / serine-pyruvate transaminase: agxtb, agxta.
8. Hydroxypyruvate <=> D-Glycerate. D-Glycerate + NAD+ <=> Hydroxypyruvate + NADH + H+ (R01388, EC 1.1.1.81). Catalysed by glyoxylate/hydroxypyruvate reductase: grhprb (131467291), grhpra (131472962). Alternatively: D-Glycerate + NADP+ <=> Hydroxypyruvate + NADPH + H+ (R01392, EC 1.1.1.79, 1.1.1.81). Catalysed by glyoxylate/hydroxypyruvate reductase: grhprb, grhpra.
9. D-Glycerate <=> 3-Phospho-D-glycerate. Reaction R01514. No gene is listed for this step.
10. From the product of step 7: Glycine <=> Ammonia. Glycine + Tetrahydrofolate + NAD+ <=> 5,10-Methylenetetrahydrofolate + Ammonia + CO2 + NADH + H+ (R01221, EC 1.4.1.27). Catalysed by glycine cleavage system P protein (glycine dehydrogenase): gldc (131464096); dihydrolipoyl dehydrogenase: dldh (131470044); glycine cleavage system T protein (aminomethyltransferase): amt (131469021); glycine cleavage system H protein: gcshb (131459129), 131470001.

## Ornithine-ammonia cycle (module M00978, partly present)
1. Ammonia <=> L-Glutamine. ATP + L-Glutamate + Ammonia <=> ADP + Orthophosphate + L-Glutamine (R00253, EC 6.3.1.2). Catalysed by glutamine synthetase: 131445979, 131465990, 131467661, 131469912.
2. L-Glutamine <=> Carbamoyl phosphate. 2 ATP + L-Glutamine + HCO3- + H2O <=> 2 ADP + Orthophosphate + L-Glutamate + Carbamoyl phosphate (R00575, EC 6.3.5.5). Catalysed by carbamoyl-phosphate synthase / aspartate carbamoyltransferase / dihydroorotase: cad (131443594).
3. Carbamoyl phosphate <=> L-Citrulline. Carbamoyl phosphate + L-Ornithine <=> Orthophosphate + L-Citrulline (R01398, EC 2.1.3.3). Catalysed by ornithine carbamoyltransferase: otc (131449592).
4. L-Citrulline <=> N-(L-Arginino)succinate. ATP + L-Citrulline + L-Aspartate <=> AMP + Diphosphate + N-(L-Arginino)succinate (R01954, EC 6.3.4.5). Catalysed by argininosuccinate synthase: ass1 (131446347).
5. N-(L-Arginino)succinate <=> L-Arginine. N-(L-Arginino)succinate <=> Fumarate + L-Arginine (R01086, EC 4.3.2.1). Catalysed by argininosuccinate lyase: asl (131458191).
6. L-Arginine <=> CO2 + Ammonia. Reaction R13308. No gene is listed for this step.

## Glyoxylate cycle (module M00012, partly present)
1. Acetyl-CoA + Oxaloacetate <=> Citrate. Citrate + CoA <=> Acetyl-CoA + H2O + Oxaloacetate (R00351, EC 2.3.3.1). Catalysed by citrate synthase: cs (131468405).
2. Citrate <=> cis-Aconitate. Citrate <=> cis-Aconitate + H2O (R01325, EC 4.2.1.3). Catalysed by aconitate hydratase: aco2 (131448235), aco1 (131456429), 131475332.
3. cis-Aconitate <=> Isocitrate. Isocitrate <=> cis-Aconitate + H2O (R01900, EC 4.2.1.3). Catalysed by aconitate hydratase: aco2, aco1, 131475332.
4. Isocitrate <=> Glyoxylate. Reaction R00479. No gene is listed for this step.
5. Acetyl-CoA + Glyoxylate => (S)-Malate. Reaction R00472 or R00473 then R10612. No gene is listed for this step.
6. (S)-Malate <=> Oxaloacetate. (S)-Malate + NAD+ <=> Oxaloacetate + NADH + H+ (R00342, EC 1.1.1.37). Catalysed by malate dehydrogenase: 131467539, 131474248; malate dehydrogenase: mdh2 (131471779).

## Further reactions
- Obtusifoliol <=> 4alpha-Methyl-5alpha-ergosta-8,14,24(28)-trien-3beta-ol. Obtusifoliol + 3 [Reduced NADPH---hemoprotein reductase] + 3 Oxygen <=> 4alpha-Methyl-5alpha-ergosta-8,14,24(28)-trien-3beta-ol + Formate + 3 [Oxidized NADPH---hemoprotein reductase] + 4 H2O (R05731, EC 1.14.14.154). Catalysed by sterol 14alpha-demethylase: cyp51a1.
- 4alpha-Methyl-5alpha-ergosta-8,14,24(28)-trien-3beta-ol <=> 4alpha-Methylfecosterol. 4alpha-Methyl-5alpha-ergosta-8,14,24(28)-trien-3beta-ol + NADPH + H+ <=> 4alpha-Methylfecosterol + NADP+ (R07483, EC 1.3.1.70). Catalysed by Delta14-sterol reductase: tm7sf2.
- 4alpha-Methylfecosterol <=> 24-Methylenelophenol (R07484, EC 5.3.3.5). Catalysed by cholestenol Delta-isomerase: ebp (131468932).
- Delta7-Avenasterol <=> 5-Dehydroavenasterol. Delta7-Avenasterol + 2 Ferrocytochrome b5 + Oxygen + 2 H+ <=> 5-Dehydroavenasterol + 2 Ferricytochrome b5 + 2 H2O (R07486, EC 1.14.19.20). Catalysed by Delta7-sterol 5-desaturase: 131458893, 131469757.
- 5-Dehydroavenasterol <=> Isofucosterol (R07487, EC 1.3.1.21). Catalysed by 7-dehydrocholesterol reductase: dhcr7 (131460104).
- Isofucosterol <=> beta-Sitosterol. Isofucosterol + NADPH + H+ <=> beta-Sitosterol + NADP+ (R07488, EC 1.3.1.-). Catalysed by Delta24-sterol reductase: dhcr24 (131466173).
- 5-Dehydroepisterol <=> 24-Methylenecholesterol (R07492, EC 1.3.1.21). Catalysed by 7-dehydrocholesterol reductase: dhcr7.
- 24-Methylenecholesterol <=> Campesterol. 24-Methylenecholesterol + NADPH + H+ <=> Campesterol + NADP+ (R07493, EC 1.3.1.-). Catalysed by Delta24-sterol reductase: dhcr24.
- OPC8-CoA <=> trans-2-Enoyl-OPC8-CoA. OPC8-CoA + FAD <=> trans-2-Enoyl-OPC8-CoA + FADH2 (R07888, EC 1.3.3.6). Catalysed by acyl-CoA oxidase: acox3 (131457157), acox1 (131466883).
- 3-Oxo-OPC8-CoA <=> OPC6-CoA. OPC6-CoA + Acetyl-CoA <=> CoA + 3-Oxo-OPC8-CoA (R07891, EC 2.3.1.16). Catalysed by acetyl-CoA acyltransferase 1: acaa1.
- OPC6-CoA <=> trans-2-Enoyl-OPC6-CoA. OPC6-CoA + FAD <=> trans-2-Enoyl-OPC6-CoA + FADH2 (R07892, EC 1.3.3.6). Catalysed by acyl-CoA oxidase: acox3, acox1.
- 3-Oxo-OPC6-CoA <=> OPC4-CoA. OPC4-CoA + Acetyl-CoA <=> CoA + 3-Oxo-OPC6-CoA (R07895, EC 2.3.1.16). Catalysed by acetyl-CoA acyltransferase 1: acaa1.
- OPC4-CoA <=> trans-2-Enoyl-OPC4-CoA. OPC4-CoA + FAD <=> trans-2-Enoyl-OPC4-CoA + FADH2 (R07896, EC 1.3.3.6). Catalysed by acyl-CoA oxidase: acox3, acox1.
- 3-Oxo-OPC4-CoA <=> (+)-7-Isojasmonic acid CoA. (+)-7-Isojasmonic acid CoA + Acetyl-CoA <=> CoA + 3-Oxo-OPC4-CoA (R07899, EC 2.3.1.16). Catalysed by acetyl-CoA acyltransferase 1: acaa1.
- 3-Methyl-2-oxobutanoic acid <=> L-Valine. L-Valine + 2-Oxoglutarate <=> 3-Methyl-2-oxobutanoic acid + L-Glutamate (R01214, EC 2.6.1.42). Catalysed by branched-chain amino acid aminotransferase: bcat1 (131456228), bcat2 (131475105).
- (S)-3-Methyl-2-oxopentanoic acid <=> L-Isoleucine. L-Isoleucine + 2-Oxoglutarate <=> (S)-3-Methyl-2-oxopentanoic acid + L-Glutamate (R02199, EC 2.6.1.42). Catalysed by branched-chain amino acid aminotransferase: bcat1, bcat2.
- L-Glutamate <=> L-Glutamyl-tRNA(Glu). tRNA(Glu) + L-Glutamate + ATP <=> L-Glutamyl-tRNA(Glu) + Diphosphate + AMP (R05578, EC 6.1.1.17). Catalysed by glutamyl-tRNA synthetase: ears2 (131466973); bifunctional glutamyl/prolyl-tRNA synthetase: eprs1 (131459251).
- alpha-D-Sedoheptulopyranose 7-phosphate <=> 2-epi-5-epi-Valiolone. alpha-D-Sedoheptulopyranose 7-phosphate <=> 2-epi-5-epi-Valiolone + Orthophosphate (R10937, EC 4.2.3.152). Catalysed by 2-epi-5-epi-valiolone synthase: eevs (131461101).
- Riboflavin <=> FMN. ATP + Riboflavin <=> ADP + FMN (R00549, EC 2.7.1.26). Catalysed by riboflavin kinase: rfk (131463772).
- FMN <=> FAD. ATP + FMN <=> Diphosphate + FAD (R00161, EC 2.7.7.2). Catalysed by FAD synthetase: flad1 (131470763).
- 4-Hydroxybenzoate + all-trans-Polyprenyl diphosphate <=> 4-Hydroxy-3-polyprenylbenzoate. all-trans-Polyprenyl diphosphate + 4-Hydroxybenzoate <=> 4-Hydroxy-3-polyprenylbenzoate + Diphosphate (R05000, EC 2.5.1.39). Catalysed by 4-hydroxybenzoate polyprenyltransferase: coq2 (131464097).
- 2-Methoxy-6-all-trans-polyprenyl-1,4-benzoquinol <=> 5-Methoxy-2-methyl-3-(all-trans-polyprenyl)benzene-1,4-diol. S-Adenosyl-L-methionine + 2-Methoxy-6-all-trans-polyprenyl-1,4-benzoquinol <=> S-Adenosyl-L-homocysteine + 5-Methoxy-2-methyl-3-(all-trans-polyprenyl)benzene-1,4-diol (R09737, EC 2.1.1.201). Catalysed by 2-methoxy-6-polyprenyl-1,4-benzoquinol methylase: coq5 (131463472).
- D-Fructose 6-phosphate <=> D-Mannose 6-phosphate. D-Mannose 6-phosphate <=> D-Fructose 6-phosphate (R00772, EC 5.3.1.8). Catalysed by mannose-6-phosphate isomerase: mpi (131470569).
- D-Mannose 6-phosphate <=> D-Mannose 1-phosphate (R01818, EC 5.4.2.8). Catalysed by phosphomannomutase: pmm2 (131466622), pmm1 (131475373).
- D-Mannose 1-phosphate <=> GDP-mannose. GTP + D-Mannose 1-phosphate <=> Diphosphate + GDP-mannose (R00885, EC 2.7.7.13). Catalysed by mannose-1-phosphate guanylyltransferase: gmppaa (131451109), gmppb (131460671).
- L-Galactose <=> L-Galactono-1,4-lactone. L-Galactose + NAD+ <=> L-Galactono-1,4-lactone + NADH + H+ (R07675, EC 1.1.1.122). Catalysed by D-threo-aldose 1-dehydrogenase: hsd17b14 (131475106).
- L-Methionine <=> S-Adenosyl-L-methionine. Orthophosphate + Diphosphate + S-Adenosyl-L-methionine <=> ATP + L-Methionine + H2O (R00177, EC 2.5.1.6). Catalysed by S-adenosylmethionine synthetase: mat2aa (131446046), 131448714, mat2b (131458996), mat2ab (131464373), mat1a (131474435).
- L-Tryptophan <=> Tryptamine. L-Tryptophan <=> Tryptamine + CO2 (R00685, EC 4.1.1.105, 4.1.1.28). Catalysed by aromatic-L-amino-acid/L-tryptophan decarboxylase: ddc (131470794).
- Amylose <=> Starch (R02110, EC 2.4.1.18). Catalysed by 1,4-alpha-glucan branching enzyme: gbe1b (131462465).
- L-Aspartate <=> beta-Alanine. L-Aspartate <=> beta-Alanine + CO2 (R00489, EC 4.1.1.11, 4.1.1.15). Catalysed by glutamate decarboxylase: 131455374, gad3 (131456163), 131463064, gad2 (131470861); sulfinoalanine decarboxylase / aspartate 1-decarboxylase: csad (131469259).
- dTDP-glucose <=> dTDP-4-oxo-6-deoxy-D-glucose. dTDP-glucose <=> dTDP-4-oxo-6-deoxy-D-glucose + H2O (R06513, EC 4.2.1.46). Catalysed by dTDP-glucose 4,6-dehydratase: 131445652.
- Phenylpyruvate <=> L-Phenylalanine. L-Phenylalanine + 2-Oxoglutarate <=> Phenylpyruvate + L-Glutamate (R00694, EC 2.6.1.1, 2.6.1.5). Catalysed by tyrosine aminotransferase: tat (131469789); aspartate aminotransferase, cytoplasmic: 131467537, got1 (131474385); aspartate aminotransferase, mitochondrial: got2b (131460020).
- 24-Methylenecholesterol <=> 24-epi-Campesterol. 24-Methylenecholesterol + NADPH + H+ <=> 24-epi-Campesterol + NADP+ (R11096, EC 1.3.1.-). Catalysed by Delta24-sterol reductase: dhcr24.
- trans,trans-Farnesyl diphosphate <=> ditrans,polycis-Polyprenyl diphosphate. trans,trans-Farnesyl diphosphate + n Isopentenyl diphosphate <=> ditrans,polycis-Polyprenyl diphosphate + n Diphosphate (R05556, EC 2.5.1.87). Catalysed by ditrans,polycis-polyprenyl diphosphate synthase: dhdds (131470799); dehydrodolichyl diphosphate syntase complex subunit NUS1: nus1 (131443686).
- trans,trans-Farnesyl diphosphate <=> all-trans-Decaprenyl diphosphate. trans,trans-Farnesyl diphosphate + 7 Isopentenyl diphosphate <=> all-trans-Decaprenyl diphosphate + 7 Diphosphate (R09249, EC 2.5.1.91). Catalysed by decaprenyl-diphosphate synthase subunit 1: pdss1 (131462037); decaprenyl-diphosphate synthase subunit 2: pdss2 (131445291).
- trans,trans-Farnesyl diphosphate <=> S-Farnesyl protein. trans,trans-Farnesyl diphosphate + Protein-cysteine <=> S-Farnesyl protein + Diphosphate (R09844, EC 2.5.1.58). Catalysed by protein farnesyltransferase subunit beta: fntb (131443270); protein farnesyltransferase/geranylgeranyltransferase type-1 subunit alpha: fnta (131472696).
- S-Farnesyl protein <=> Protein C-terminal S-farnesyl-L-cysteine. S-Farnesyl protein + H2O <=> Protein C-terminal S-farnesyl-L-cysteine + Peptide (R09845, EC 3.4.24.84). Catalysed by STE24 endopeptidase: zmpste24 (131445104); intramembrane prenyl-peptidase: rce1a (131456924).
- Protein C-terminal S-farnesyl-L-cysteine <=> Protein C-terminal S-farnesyl-L-cysteine methyl ester. S-Adenosyl-L-methionine + Protein C-terminal S-farnesyl-L-cysteine <=> S-Adenosyl-L-homocysteine + Protein C-terminal S-farnesyl-L-cysteine methyl ester (R04496, EC 2.1.1.100). Catalysed by protein-S-isoprenylcysteine O-methyltransferase: icmt (131468895).
- Farnesylcysteine <=> 2-trans,6-trans-Farnesal. Farnesylcysteine + Oxygen + H2O <=> 2-trans,6-trans-Farnesal + L-Cysteine + Hydrogen peroxide (R09562, EC 1.8.3.5, 1.8.3.6). Catalysed by prenylcysteine oxidase / farnesylcysteine lyase: pcyox1 (131446017), 131458861.
- Lanosterol <=> 4,4-Dimethyl-5alpha-cholesta-8,14,24-trien-3beta-ol. Lanosterol + 6 Reduced ferredoxin + 6 H+ + 3 Oxygen <=> 4,4-Dimethyl-5alpha-cholesta-8,14,24-trien-3beta-ol + Formate + 6 Oxidized ferredoxin + 4 H2O (R12323, EC 1.14.15.36). Catalysed by sterol 14alpha-demethylase: cyp51a1.
- Zymosterol <=> 5alpha-Cholest-8-en-3beta-ol. Zymosterol + NADPH + H+ <=> 5alpha-Cholest-8-en-3beta-ol + NADP+ (R07498, EC 1.3.1.72). Catalysed by Delta24-sterol reductase: dhcr24.
- Acyl-carrier protein + Malonyl-CoA <=> Malonyl-[acyl-carrier protein]. Malonyl-CoA + Acyl-carrier protein <=> CoA + Malonyl-[acyl-carrier protein] (R01626, EC 2.3.1.39). Catalysed by [acyl-carrier-protein] S-malonyltransferase: mcat (131457081).
- Acetyl-CoA + Oxaloacetate <=> Citrate. ATP + Citrate + CoA <=> ADP + Orthophosphate + Acetyl-CoA + Oxaloacetate (R00352, EC 2.3.3.8). Catalysed by ATP citrate (pro-S)-lyase: aclyb (131448329), aclya (131475242).
- Acetyl-CoA <=> Malonyl-CoA. ATP + Acetyl-CoA + HCO3- <=> ADP + Orthophosphate + Malonyl-CoA (R00742, EC 6.4.1.2). Catalysed by acetyl-CoA carboxylase / biotin carboxylase 2: acacb (131464078); acetyl-CoA carboxylase / biotin carboxylase 1: acaca (131458034).
- Acetaldehyde <=> Acetate. Acetaldehyde + NAD+ + H2O <=> Acetate + NADH + H+ (R00710, EC 1.2.1.3). Catalysed by aldehyde dehydrogenase (NAD+): aldh3a2b (131458190), 131462663, 131462664, 131470878, aldh16a1 (131475151); aldehyde dehydrogenase family 9 member A1: aldh9a1b (131458513), aldh9a1a.1 (131466122); aldehyde dehydrogenase family 7 member A1: aldh7a1 (131465583).
- Acetate <=> Acetyl-CoA. ATP + Acetate + CoA <=> AMP + Diphosphate + Acetyl-CoA (R00235, EC 6.2.1.1). Catalysed by acetyl-CoA synthetase: acss1 (131443584), acss2l (131467547), 131468105.
- Propanoyl-CoA + Acetyl-CoA <=> 2-Methylacetoacetyl-CoA. Propanoyl-CoA + Acetyl-CoA <=> CoA + 2-Methylacetoacetyl-CoA (R00927, EC 2.3.1.16). Catalysed by acetyl-CoA acyltransferase 2: acaa2; acetyl-CoA acyltransferase: hadhb; acetyl-CoA acyltransferase 1: acaa1.
- cis-beta-D-Glucosyl-2-hydroxycinnamate <=> cis-2-Hydroxycinnamate. cis-beta-D-Glucosyl-2-hydroxycinnamate + H2O <=> cis-2-Hydroxycinnamate + D-Glucose (R04998, EC 3.2.1.21). Catalysed by beta-glucosidase: gba3 (131455761).
- Acetaldehyde <=> Acetate. Acetaldehyde + NADP+ + H2O <=> Acetate + NADPH + H+ (R00711, EC 1.2.1.5). Catalysed by aldehyde dehydrogenase (NAD(P)+): aldh3b4 (131463539), aldh3b1 (131476147).
- Very-long-chain acyl-CoA + Malonyl-CoA <=> Very-long-chain 3-oxoacyl-CoA. Very-long-chain acyl-CoA + Malonyl-CoA <=> Very-long-chain 3-oxoacyl-CoA + CO2 + CoA (R10825, EC 2.3.1.199). Catalysed by elongation of very long chain fatty acids protein 6: 131448704, elovl6 (131472803), 131473639; elongation of very long chain fatty acids protein 5: elovl5 (131473837); elongation of very long chain fatty acids protein 1: elovl1b (131465253), elovl1a (131473601); elongation of very long chain fatty acids protein 4: 131443184, elovl8b (131465405), elovl4a (131471842); elongation of very long chain fatty acids protein 7: elovl7a (131464353).
- Malonyl-CoA <=> Dodecanoyl-[acyl-carrier protein]. Malonyl-CoA + Acetyl-CoA <=> Dodecanoyl-[acyl-carrier protein] (R11671). Catalysed by [acyl-carrier-protein] S-malonyltransferase: mcat.
- 4-Hydroxybenzoate + all-trans-Nonaprenyl diphosphate <=> 3-Nonaprenyl-4-hydroxybenzoate. all-trans-Nonaprenyl diphosphate + 4-Hydroxybenzoate <=> Diphosphate + 3-Nonaprenyl-4-hydroxybenzoate (R07273, EC 2.5.1.39). Catalysed by 4-hydroxybenzoate polyprenyltransferase: coq2.
- (9Z,12Z,15Z)-Octadecatrienoic acid <=> Stearidonic acid. (9Z,12Z,15Z)-Octadecatrienoic acid + Reduced acceptor + Oxygen <=> Stearidonic acid + Acceptor + 2 H2O (R07861, EC 1.14.19.-). Catalysed by acyl-CoA 6-desaturase (Delta-6 desaturase): fads2 (131470530).
- L-Aspartate <=> Oxaloacetate. L-Aspartate + 2-Oxoglutarate <=> Oxaloacetate + L-Glutamate (R00355, EC 2.6.1.1). Catalysed by aspartate aminotransferase, cytoplasmic: 131467537, got1; aspartate aminotransferase, mitochondrial: got2b.
- Pyruvate <=> Phosphoenolpyruvate. ATP + Pyruvate <=> ADP + Phosphoenolpyruvate (R00200, EC 2.7.1.40). Catalysed by pyruvate kinase: 131444914, pkma (131459475), pkmb (131470612), pklr (131471415).
- Pyruvate <=> Acetyl-CoA. Pyruvate + CoA + NAD+ <=> Acetyl-CoA + CO2 + NADH + H+ (R00209, EC 1.2.1.104). Catalysed by pyruvate dehydrogenase E1 component subunit alpha: 131458823, 131472730; pyruvate dehydrogenase E1 component subunit beta: pdhb (131461492); dihydrolipoyl dehydrogenase: dldh; pyruvate dehydrogenase E2 component (dihydrolipoyllysine-residue acetyltransferase): dlat (131458381).
